# Cardiolipin Biosynthesis CL(20:2(11Z,14Z)/18:1(9Z)/16:0/16:1(9Z)) (PW242261)

Organism: Homo sapiens
Category: Metabolic

## Summary
Cardiolipin (CL) is an important component of the inner mitochondrial membrane where it constitutes about 20% of the total lipid composition. It is essential for the optimal function of numerous enzymes that are involved in mitochondrial energy metabolism (Wikipedia). Cardiolipin biosynthesis occurs mainly in the mitochondria, but there also exists an alternative synthesis route for CDP-diacylglycerol that takes place in the endoplasmic reticulum. This second route may supplement this pathway. All membrane-localized enzymes are coloured dark green in the image. First, dihydroxyacetone phosphate (or glycerone phosphate) from glycolysis is used by the cytosolic enzyme glycerol-3-phosphate dehydrogenase [NAD(+)] to synthesize sn-glycerol 3-phosphate. Second, the mitochondrial outer membrane enzyme glycerol-3-phosphate acyltransferase esterifies an acyl-group to the sn-1 position of sn-glycerol 3-phosphate to form 1-acyl-sn-glycerol 3-phosphate (lysophosphatidic acid or LPA). Third, the enzyme 1-acyl-sn-glycerol-3-phosphate acyltransferase converts LPA into phosphatidic acid (PA or 1,2-diacyl-sn-glycerol 3-phosphate) by esterifying an acyl-group to the sn-2 position of the glycerol backbone. PA is then transferred to the inner mitochondrial membrane to continue cardiolipin synthesis. Fourth, magnesium-dependent phosphatidate cytidylyltransferase catalyzes the conversion of PA into CDP-diacylglycerol. Fifth, CDP-diacylglycerol--glycerol-3-phosphate 3-phosphatidyltransferase synthesizes phosphatidylglycerophosphate (PGP). Sixth, phosphatidylglycerophosphatase and protein-tyrosine phosphatase dephosphorylates PGP to form phosphatidylglycerol (PG). Last, cardiolipin synthase catalyzes the synthesis of cardiolipin by transferring a phosphatidyl group from a second CDP-diacylglycerol to PG. It requires a divalent metal cation cofactor.

## Reactions among these elements
1. Dihydroxyacetone phosphate + NADH => Glycerol 3-phosphate + NAD; enzyme: Glycerol-3-phosphate dehydrogenase [NAD(+)], cytoplasmic (GPD1)
2. Eicosadienoyl-CoA + Glycerol 3-phosphate => Coenzyme A + LysoPA(20:2(11Z,14Z)/0:0); enzyme: Glycerol-3-phosphate acyltransferase (GPAM)

## Proteins
Glycerol-3-phosphate dehydrogenase [NAD(+)], cytoplasmic (GPD1, P21695); 1-Acyl-sn-glycerol-3-phosphate acyltransferase epsilon (AGPAT5, Q9NUQ2); Phosphatidate cytidylyltransferase 2 (CDS2, O95674); CDP-diacylglycerol--glycerol-3-phosphate 3-phosphatidyltransferase, mitochondrial (PGS1, Q32NB8); Phosphatidylglycerophosphatase and protein-tyrosine phosphatase 1 (PTPMT1, Q8WUK0); Cardiolipin synthase (CRLS1, Q9UJA2); Glycerol-3-phosphate acyltransferase

## Genes in the diagram
GPAM

## Metabolites
CDP-DG(16:0/16:1(9Z)); Coenzyme A; Cytidine monophosphate; Cytidine triphosphate; Dihydroxyacetone phosphate; Eicosadienoyl-CoA; Glycerol 3-phosphate; Hydrogen Ion; LysoPA(20:2(11Z,14Z)/0:0); NAD; NADH; Oleoyl-CoA; PA(20:2(11Z,14Z)/18:1(9Z)); PG(16:0/16:0); Phosphate; Pyrophosphate; Water

## References
PMID 16678169, PMID 21173190, PMID 22409430, PMID 16460752